Reactions with no subsystem in Faecalibacterium prausnitzii 7 (metagenomic species pangenome msp_0265) (part 3 of 3)
Subsystem of Gut microbiome atlas model msp_0265, a genome-scale metabolic model of Faecalibacterium prausnitzii 7 (metagenomic species pangenome msp_0265). It holds 422 reactions.

- NADH + H+ + trans-3-cis-5-dodecenoyl-[acyl-carrier protein] -> NAD + cis-dodec-5-enoyl-[acyl-carrier protein] in the cytosol. enoyl-[acyl-carrier-protein] reductase (NADH) (n-C12:1) (EC 1.3.1.9), no gene assigned.
- NADH + H+ + trans-3-cis-7-myristoleoyl-[acyl-carrier protein] -> NAD + Tetradecenoyl-ACP in the cytosol. enoyl-[acyl-carrier-protein] reductase (NADH) (n-C14:1) (EC 1.3.1.9), no gene assigned.
- NADH + H+ + trans-3-cis-9-palmitoleoyl-[acyl-carrier protein] -> NAD + Hexadecenoyl-ACP in the cytosol. enoyl-[acyl-carrier-protein] reductase (NADH) (n-C16:1) (EC 1.3.1.9), no gene assigned.
- NADH + H+ + trans-octadec-2-enoyl-[acyl-carrier protein] -> NAD + Octadecanoyl-ACP in the cytosol. enoyl-[acyl-carrier-protein] reductase (NADH) (n-C18:0) (EC 1.3.1.9), no gene assigned.
- NADH + H+ + trans-3-cis-11-vacceoyl-[acyl-carrier protein] -> NAD + Octadecenoyl-ACP in the cytosol. enoyl-[acyl-carrier-protein] reductase (NADH) (n-C18:1) (EC 1.3.1.9), no gene assigned.
- H2O + (2E)-Octadecenoyl-CoA -> (S)-3-Hydroxyoctadecanoyl-CoA in the cytosol. 3-hydroxyacyl-CoA dehydratase (3-hydroxyoctadecanoyl-CoA) (EC 4.2.1.17), no gene assigned.
- ATP + CoA + H+ + Decanoate -> PPi + AMP + Decanoyl-CoA in the cytosol. fatty-acid-CoA ligase (decanoate transport via vectoral Co-A coupling) (EC 6.2.1.3), no gene assigned.
- ATP + CoA + H+ + Hexanoate -> PPi + AMP + Hexanoyl-CoA in the cytosol. fatty-acid-CoA ligase (hexanoate transport via vectoral Co-A coupling) (EC 6.2.1.3), no gene assigned.
- ATP + CoA + H+ + octanoate -> PPi + AMP + Octanoyl-CoA in the cytosol. fatty-acid-CoA ligase (octanoate transport via vectoral Co-A coupling) (EC 6.2.1.3), no gene assigned.
- H2O + Glycerophosphoserine -> L-Serine + Glycerol-3-phosphate in the cytosol. Glycerophosphodiester phosphodiesterase (Glycerophosphoserine) (EC 3.1.4.46), no gene assigned.
- L-Lactate + Ubiquinone-8 -> Pyruvate + Ubiquinol-8 in the cytosol. L-Lactate dehydrogenase (ubiquinone) (EC 1.1.2.3), no gene assigned.
- L-Lactate + Menaquinone 8 -> Pyruvate + Menaquinol 8 in the cytosol. L-Lactate dehydrogenase (menaquinone) (EC 1.1.2.3), no gene assigned.
- H2O + 1-Acyl-sn-glycero-3-phosphoethanolamine dodecanoyl -> H+ + Glycerophosphoethanolamine + ddca in the cytosol. Lysophospholipase L1 (2-acylglycerophosphoethanolamine, n-C12:0) (periplasm) (EC 3.1.1.5), no gene assigned.
- H2O + 1-Acyl-sn-glycero-3-phosphoethanolamine tetradecanoyl -> H+ + Glycerophosphoethanolamine + Myristic acid in the cytosol. Lysophospholipase L1 (2-acylglycerophosphoethanolamine, n-C14:0) (periplasm) (EC 3.1.1.5), no gene assigned.
- H2O + 1-Acyl-sn-glycero-3-phosphoethanolamine tetradec-7-enoyl -> H+ + Glycerophosphoethanolamine + tetradecenoate in the cytosol. Lysophospholipase L1 (2-acylglycerophosphoethanolamine, n-C14:1) (periplasm) (EC 3.1.1.5), no gene assigned.
- H2O + 1-Acyl-sn-glycero-3-phosphoethanolamine hexadecanoyl -> H+ + Palmitate + Glycerophosphoethanolamine in the cytosol. Lysophospholipase L1 (2-acylglycerophosphoethanolamine, n-C16:0) (periplasm) (EC 3.1.1.5), no gene assigned.
- H2O + 1-Acyl-sn-glycero-3-phosphoethanolamine hexadec-9-enoyl -> H+ + Glycerophosphoethanolamine + hexadecenoate in the cytosol. Lysophospholipase L1 (2-acylglycerophosphoethanolamine, n-C16:1) (periplasm) (EC 3.1.1.5), no gene assigned.
- H2O + H+ + L-2-Lysophosphatidylethanolamine -> Glycerophosphoethanolamine + ocdca in the cytosol. Lysophospholipase L1 (2-acylglycerophosphoethanolamine, n-C18:0) (periplasm) (EC 3.1.1.5), no gene assigned.
- H2O + L-2-Lysophosphatidylethanolamine -> H+ + Glycerophosphoethanolamine + octadecenoate in the cytosol. Lysophospholipase L1 (2-acylglycerophosphoethanolamine, n-C18:1) (periplasm) (EC 3.1.1.5), no gene assigned.
- H2O + 1-Acyl-sn-glycero-3-phosphoglycerol dodecanoyl -> H+ + ddca + Glycerophosphoglycerol in the cytosol. Lysophospholipase L1 (2-acylglycerophosphoglycerol, n-C12:0) (periplasm) (EC 3.1.1.5), no gene assigned.
- H2O + Glycerophosphoglycerol -> Glycerol-3-phosphate + Glycerol in the cytosol. Glycerophosphodiester phosphodiesterase (Glycerophosphoglycerol) (EC 3.1.4.46), no gene assigned.
- H2O + 1-Acyl-sn-glycero-3-phosphoglycerol tetradecanoyl -> H+ + Glycerophosphoglycerol + Myristic acid in the cytosol. Lysophospholipase L1 (2-acylglycerophosphoglycerol, n-C14:0) (periplasm) (EC 3.1.1.5), no gene assigned.
- H2O + 1-Acyl-sn-glycero-3-phosphoglycerol tetradec-7-enoyl -> H+ + Glycerophosphoglycerol + tetradecenoate in the cytosol. Lysophospholipase L1 (2-acylglycerophosphoglycerol, n-C14:1) (periplasm) (EC 3.1.1.5), no gene assigned.
- H2O + 1-Acyl-sn-glycero-3-phosphoglycerol hexadecanoyl -> H+ + Palmitate + Glycerophosphoglycerol in the cytosol. Lysophospholipase L1 (2-acylglycerophosphoglycerol, n-C16:0) (periplasm) (EC 3.1.1.5), no gene assigned.
- H2O + 1-Acyl-sn-glycero-3-phosphoglycerol hexadec-9-enoyl -> H+ + Glycerophosphoglycerol + hexadecenoate in the cytosol. Lysophospholipase L1 (2-acylglycerophosphoglycerol, n-C16:1) (periplasm) (EC 3.1.1.5), no gene assigned.
- H2O + 1-Acyl-sn-glycero-3-phosphoglycerol octadecanoyl -> H+ + ocdca + Glycerophosphoglycerol in the cytosol. Lysophospholipase L1 (2-acylglycerophosphoglycerol, n-C18:0) (periplasm) (EC 3.1.1.5), no gene assigned.
- H2O + 1-Acyl-sn-glycero-3-phosphoglycerol octadec-11-enoyl -> H+ + Glycerophosphoglycerol + octadecenoate in the cytosol. Lysophospholipase L1 (2-acylglycerophosphoglycerol, n-C18:1) (periplasm) (EC 3.1.1.5), no gene assigned.
- H2O + 2-dodecanoyl-sn-glycerol 3-phosphate -> H+ + Glycerol-3-phosphate + ddca in the cytosol. Lysophospholipase L2 (2-acylglycerophosphotidate, n-C12:0) (EC 3.1.1.5), no gene assigned.
- H2O + 2-tetradecanoyl-sn-glycerol 3-phosphate -> H+ + Glycerol-3-phosphate + Myristic acid in the cytosol. Lysophospholipase L2 (2-acylglycerophosphotidate, n-C14:0) (EC 3.1.1.5), no gene assigned.
- H2O + 2-tetradec-7-enoyl-sn-glycerol 3-phosphate -> H+ + Glycerol-3-phosphate + tetradecenoate in the cytosol. Lysophospholipase L2 (2-acylglycerophosphotidate, n-C14:1) (EC 3.1.1.5), no gene assigned.
- H2O + 2-hexadecanoyl-sn-glycerol 3-phosphate -> H+ + Glycerol-3-phosphate + Palmitate in the cytosol. Lysophospholipase L2 (2-acylglycerophosphotidate, n-C16:0) (EC 3.1.1.5), no gene assigned.
- H2O + 2-hexadec-9-enoyl-sn-glycerol 3-phosphate -> H+ + Glycerol-3-phosphate + hexadecenoate in the cytosol. Lysophospholipase L2 (2-acylglycerophosphotidate, n-C16:1) (EC 3.1.1.5), no gene assigned.
- H2O + 2-octadecanoyl-sn-glycerol 3-phosphate -> H+ + Glycerol-3-phosphate + ocdca in the cytosol. Lysophospholipase L2 (2-acylglycerophosphotidate, n-C18:0) (EC 3.1.1.5), no gene assigned.
- H2O + 2-octadec-11-enoyl-sn-glycerol 3-phosphate -> H+ + Glycerol-3-phosphate + octadecenoate in the cytosol. Lysophospholipase L2 (2-acylglycerophosphotidate, n-C18:1) (EC 3.1.1.5), no gene assigned.
- H2O + 2-Acyl-sn-glycero-3-phosphoethanolamine dodecanoyl -> H+ + Glycerophosphoethanolamine + ddca in the cytosol. Lysophospholipase L2 (2-acylglycerophosphoethanolamine, n-C12:0) (EC 3.1.1.5), no gene assigned.
- H2O + 2-Acyl-sn-glycero-3-phosphoethanolamine tetradecanoyl -> H+ + Glycerophosphoethanolamine + Myristic acid in the cytosol. Lysophospholipase L2 (2-acylglycerophosphoethanolamine, n-C14:0) (EC 3.1.1.5), no gene assigned.
- H2O + 2-Acyl-sn-glycero-3-phosphoethanolamine tetradec-7-enoyl -> H+ + Glycerophosphoethanolamine + tetradecenoate in the cytosol. Lysophospholipase L2 (2-acylglycerophosphoethanolamine, n-C14:1) (EC 3.1.1.5), no gene assigned.
- H2O + 2-Acyl-sn-glycero-3-phosphoethanolamine (n-C16:0) -> H+ + Palmitate + Glycerophosphoethanolamine in the cytosol. Lysophospholipase L2 (2-acylglycerophosphoethanolamine, n-C16:0) (EC 3.1.1.5), no gene assigned.
- H2O + 2-Acyl-sn-glycero-3-phosphoethanolamine hexadec-9-enoyl -> H+ + Glycerophosphoethanolamine + hexadecenoate in the cytosol. Lysophospholipase L2 (2-acylglycerophosphoethanolamine, n-C16:1) (EC 3.1.1.5), no gene assigned.
- H2O + 2-Acyl-sn-glycero-3-phosphoethanolamine (n-C18:0) -> H+ + Glycerophosphoethanolamine + ocdca in the cytosol. Lysophospholipase L2 (2-acylglycerophosphoethanolamine, n-C18:0) (EC 3.1.1.5), no gene assigned.
- H2O + 2-Acyl-sn-glycero-3-phosphoethanolamine octadec-11-enoyl -> H+ + Glycerophosphoethanolamine + octadecenoate in the cytosol. Lysophospholipase L2 (2-acylglycerophosphoethanolamine, n-C18:1) (EC 3.1.1.5), no gene assigned.
- H2O + 2-Acyl-sn-glycero-3-phosphoglycerol dodecanoyl -> H+ + ddca + Glycerophosphoglycerol in the cytosol. Lysophospholipase L2 (2-acylglycerophosphoglycerol, n-C12:0) (EC 3.1.1.5), no gene assigned.
- H2O + 2-Acyl-sn-glycero-3-phosphoglycerol tetradecanoyl -> H+ + Glycerophosphoglycerol + Myristic acid in the cytosol. Lysophospholipase L2 (2-acylglycerophosphoglycerol, n-C14:0) (EC 3.1.1.5), no gene assigned.
- H2O + 2-Acyl-sn-glycero-3-phosphoglycerol tetradec-7-enoyl -> H+ + Glycerophosphoglycerol + tetradecenoate in the cytosol. Lysophospholipase L2 (2-acylglycerophosphoglycerol, n-C14:1) (EC 3.1.1.5), no gene assigned.
- H2O + 2-Acyl-sn-glycero-3-phosphoglycerol hexadecanoyl -> H+ + Palmitate + Glycerophosphoglycerol in the cytosol. Lysophospholipase L2 (2-acylglycerophosphoglycerol, n-C16:0) (EC 3.1.1.5), no gene assigned.
- H2O + 2-Acyl-sn-glycero-3-phosphoglycerol hexadec-9-enoyl -> H+ + Glycerophosphoglycerol + hexadecenoate in the cytosol. Lysophospholipase L2 (2-acylglycerophosphoglycerol, n-C16:1) (EC 3.1.1.5), no gene assigned.
- H2O + 2-Acyl-sn-glycero-3-phosphoglycerol octadecanoyl -> H+ + ocdca + Glycerophosphoglycerol in the cytosol. Lysophospholipase L2 (2-acylglycerophosphoglycerol, n-C18:0) (EC 3.1.1.5), no gene assigned.
- H2O + 2-Acyl-sn-glycero-3-phosphoglycerol octadec-11-enoyl -> H+ + Glycerophosphoglycerol + octadecenoate in the cytosol. Lysophospholipase L2 (2-acylglycerophosphoglycerol, n-C18:1) (EC 3.1.1.5), no gene assigned.
- ATP + L-Lysine + H+ + tRNA(Lys) -> PPi + AMP + L-Lysine-tRNA (Lys) in the cytosol. Lysyl-tRNA synthetase (EC 6.1.1.6), no gene assigned.
- H2O + two disacharide linked murein units, pentapeptide crosslinked tetrapeptide (A2pm->D-ala) (middle of chain) <-> Ala-Ala + two disacharide linked murein units, tripeptide crosslinked tetrapeptide (A2pm->D-ala) (middle of chain) in the cytosol. murein L,D-carboxypeptidase (murein5px4p) (periplasm) (EC 3.4.17.13), no gene assigned.
- H2O + two linked disacharide pentapeptide murein units (uncrosslinked, middle of chain) <-> Ala-Ala + two linked disacharide pentapeptide and tripeptide murein units (uncrosslinked, middle of chain) in the cytosol. murein L,D-carboxypeptidase (murein5p5p) (periplasm) (EC 3.4.17.13), no gene assigned.
- H2O + dIMP -> Phosphate + H+ + Deoxyinosine in the cytosol. 5'-nucleotidase (dIMP) (EC 3.1.3.5), no gene assigned.
- H2O + GTP -> H+ + Guanosine + Triphosphate in the cytosol. Nucleoside triphosphate tripolyhydrolase (EC 3.1.5.1), no gene assigned.
- ATP + Phosphate + H+ <-> ADP + PPi in the cytosol. polyphosphate kinase (EC 2.7.4.1), no gene assigned.
- H2O + UDP-N-acetylglucosamine -> UMP + N-Acetyl-D-glucosamine1-phosphate in the cytosol. UDP-N-acetyl-D-glucosamine pyrophosphohydrolase (periplasm) (EC 3.6.1.45), no gene assigned.
- H2O + N-Acetyl-D-glucosamine1-phosphate -> Phosphate + H+ + N-Acetyl-D-glucosamine in the cytosol. N-acetyl-D-glucosamine 1-phosphatase (periplasm) (EC 3.1.3.10), no gene assigned.
- H2O + UDP-galactose -> UMP + D-Galactose 1-phosphate in the cytosol. UDPgalactose pyrophosphohydrolase (EC 3.6.1.45), no gene assigned.
- H2O + D-Galactose 1-phosphate -> Phosphate + H+ + Galactose in the cytosol. D-galactose 1-phosphatase (EC 3.1.3.10), no gene assigned.
- H2O + UDPglucuronate -> UMP + D-Glucuronate 1-phosphate in the cytosol. UDP-D-glucuronate pyrophosphohydrolase (periplasm) (EC 3.6.1.45), no gene assigned.
- Amylose <-> Glycogen in the cytosol. 1,4-alpha-glucan branching enzyme (EC 2.4.1.18), no gene assigned.
- Phosphate + H+ + Glycogen <-> Glucose-1-phosphate + glycogen(n-1) in the cytosol. cpd00155 phosphorylase (EC 2.4.1.1), no gene assigned.
- Phosphate + H+ + branching glycogen <-> Glucose-1-phosphate + glycogen(n-1)branch in the cytosol. glycogen phosphorylase (EC 2.4.1.1), no gene assigned.
- ADPglucose + glycogen(n-1) <-> ADP + Glycogen in the cytosol. glycogen synthase (ADPGlc) (EC 2.4.1.21), no gene assigned.
- Glycogen <-> branching glycogen in the cytosol. 1,4-alpha-glucan branching enzyme (glycogen -> bglycogen) (EC 2.4.1.18), no gene assigned.
- UDP-glucose + glycogen(n-1) <-> UDP + Glycogen in the cytosol. glycogen synthase (UDPGlc) (EC 2.4.1.11), no gene assigned.
- NADH + L-Glutamyl 5-phosphate <-> NAD + Phosphate + L-Glutamate5-semialdehyde in the cytosol. glutamate-5-semialdehyde dehydrogenase (EC 1.2.1.41), no gene assigned.
- ATP + CoA + H+ + hexacosanoate -> PPi + AMP + Hexacosanoyl-CoA in the cytosol. fatty-acid--CoA ligase (n-C26:0), peroxisomal (EC 6.2.1.3), no gene assigned.
- ATP + CoA + H+ + tetracosanoate -> PPi + AMP + Lignoceroyl-CoA in the cytosol. fatty-acid--CoA ligase (n-C24:0), peroxisomal (EC 6.2.1.3), no gene assigned.
- ATP + CoA + H+ + octadecynoate -> PPi + AMP + Octadecynoyl-CoA in the cytosol. fatty-acid--CoA ligase (octadecynoate) (EC 6.2.1.3), no gene assigned.
- H2O + trans-Hexacos-2-enoyl-CoA <-> (S)-3-Hydroxyhexacosyl-CoA in the cytosol. 3-hydroxyacyl-CoA dehydratase (3-hydroxyhexacosyl-CoA), peroxisomal (EC 4.2.1.17), no gene assigned.
- S-Adenosyl-L-methionine + Cytosine -> S-Adenosyl-homocysteine + H+ + 5-Methylcytosine in the cytosol. cytosine 5-methyltransferase (EC 2.1.1.37), no gene assigned.
- 2,3-Dihydroxy-3-methylvalerate -> H2O + (R)-2-Oxo-3-methylpentanoate in the cytosol. dihydroxy-acid dehydratase (2,3-dihydroxy-3-methylpentanoate) (EC 4.2.1.9), no gene assigned.
- Starch <-> Dextrin in the cytosol. alpha-amylase (EC 3.2.1.1), no gene assigned.
- 2 H2O + Arabinan <-> 3 L-Arabinose in the cytosol. alpha-N-arabinofuranosidase (EC 3.2.1.55), no gene assigned.
- H2O + Salicin-6P -> D-glucose-6-phosphate + Saligenin in the cytosol. Salicin 6-phosphate glucohydrolase (EC 3.2.1.86), no gene assigned.
- H2O + 1,4-beta-D-Xylan <-> Xylose in the cytosol. xylan 1,4-beta-xylosidase (EC 3.2.1.37), no gene assigned.
- ATP + CoA + Fatty acid (Iso-C16:1) -> PPi + AMP + Iso-C16:1 CoA in the cytosol. fatty-acid--CoA ligase (Iso-C16:1) (EC 6.2.1.3), no gene assigned.
- ATP + CoA + Fatty acid (Anteiso-C17:1) -> PPi + AMP + Anteiso-C17:1 CoA in the cytosol. fatty-acid--CoA ligase (anteiso-C17:1) (EC 6.2.1.3), no gene assigned.
- ATP + CoA + Fatty acid (Iso-C17:1) -> PPi + AMP + Iso-C17:1 CoA in the cytosol. fatty-acid--CoA ligase (Iso-C17:1) (EC 6.2.1.3), no gene assigned.
- H2O + CMP + H+ -> NH3 + UMP in the cytosol. dCMP deaminase (CMP) (EC 3.5.4.12), no gene assigned.
- NAD + GTP -> NADP + GDP in the cytosol. NAD kinase (GTP) (EC 2.7.1.23), no gene assigned.
- NAD + dGTP -> NADP + dGDP in the cytosol. NAD kinase (dGTP) (EC 2.7.1.23), no gene assigned.
- NAD + TTP -> NADP + dTDP in the cytosol. NAD kinase (dTTP) (EC 2.7.1.23), no gene assigned.
- H2O + ATP + Cbl <-> Phosphate + PPi + Calomide in the cytosol. cob(I)alamin adenosyltransferase (EC 2.5.1.17), no gene assigned.
- H2O + Phosphatidylglycerophosphate -> Phosphate + H+ + Phospatidylglycerol (Ecoli) in the cytosol. Phosphatidylglycerol phosphate phosphatase (Ecoli) (EC 3.1.3.27), no gene assigned.
- 45 CDPglycerol + N-Acetyl-beta-D-mannosaminyl-1,4-N-acetyl-D- glucosaminyldiphosphoundecaprenol -> 45 CMP + Prenol-45n teichoic acid in the cytosol. CDP-glycerol:poly(glycerophosphate) glycerophosphotransferase (EC 2.7.8.12), no gene assigned.
- 45 UDP-glucose + Prenol-45n teichoic acid -> 45 UDP + Prenol-45n teichoic acid-glucose substituted in the cytosol. Poly(glycerol-phosphate) alpha-glucosyltransferase (EC 2.4.1.52), no gene assigned.
- 24 CDPglycerol + Diglucosyl-1,2 dipalmitoylglycerol -> 24 CMP + Palmitoyllipoteichoic acid (n=24), linked, unsubstituted in the cytosol. palmitoyl-lipoteichoic acid synthesis (n=24), linked, unsubstituted (EC 2.7.8.12), no gene assigned.
- 24 UDP-glucose + Palmitoyllipoteichoic acid (n=24), linked, unsubstituted -> 24 UDP + Palmitoyllipoteichoic acid (n=24), linked, glucose substituted in the cytosol. palmitoyl-lipoteichoic acid synthesis (n=24), linked, glucose substituted (EC 2.4.1.52), no gene assigned.
- 24 CDPglycerol + Diglucosyl-1,2 dimyristoylglycerol -> 24 CMP + Myristoyllipoteichoic acid (n=24), linked, unsubstituted in the cytosol. myristoyl-lipoteichoic acid synthesis (n=24), linked, unsubstituted (EC 2.7.8.12), no gene assigned.
- 24 UDP-glucose + Myristoyllipoteichoic acid (n=24), linked, unsubstituted -> 24 UDP + Myristoyllipoteichoic acid (n=24), linked, glucose substituted in the cytosol. myristoyl-lipoteichoic acid synthesis (n=24), linked, glucose substituted (EC 2.4.1.52), no gene assigned.
- 24 CDPglycerol + Diglucosyl-1,2 distearoylglycerol -> 24 CMP + Stearoyllipoteichoic acid (n=24), linked, unsubstituted in the cytosol. stearoyl-lipoteichoic acid synthesis (n=24), linked, unsubstituted (EC 2.7.8.12), no gene assigned.
- 24 UDP-glucose + Stearoyllipoteichoic acid (n=24), linked, unsubstituted -> 24 UDP + Stearoyllipoteichoic acid (n=24), linked, glucose substituted in the cytosol. stearoyl-lipoteichoic acid synthesis (n=24), linked, glucose substituted (EC 2.4.1.52), no gene assigned.
- 24 CDPglycerol + Diglucosyl-1,2 diisoheptadecanoylglycerol -> 24 CMP + Isoheptadecanoyllipoteichoic acid (n=24), linked, unsubstituted in the cytosol. isoheptadecanoyl-lipoteichoic acid synthesis (n=24), linked, unsubstituted (EC 2.7.8.12), no gene assigned.
- 24 UDP-glucose + Isoheptadecanoyllipoteichoic acid (n=24), linked, unsubstituted -> 24 UDP + Isoheptadecanoyllipoteichoic acid (n=24), linked, glucose substituted in the cytosol. isoheptadecanoyl-lipoteichoic acid synthesis (n=24), linked, glucose substituted (EC 2.4.1.52), no gene assigned.
- 24 CDPglycerol + Diglucosyl-1,2 dianteisoheptadecanoylglycerol -> 24 CMP + Anteisoheptadecanoyllipoteichoic acid (n=24), linked, unsubstituted in the cytosol. anteisoheptadecanoyl-lipoteichoic acid synthesis (n=24), linked, unsubstituted (EC 2.7.8.12), no gene assigned.
- 24 UDP-glucose + Anteisoheptadecanoyllipoteichoic acid (n=24), linked, unsubstituted -> 24 UDP + Anteisoheptadecanoyllipoteichoic acid (n=24), linked, glucose substituted in the cytosol. anteisoheptadecanoyl-lipoteichoic acid synthesis (n=24), linked, glucose substituted (EC 2.4.1.52), no gene assigned.
- 24 CDPglycerol + Diglucosyl-1,2 diisotetradecanoylglycerol -> 24 CMP + Isotetradecanoyllipoteichoic acid (n=24), linked, unsubstituted in the cytosol. isotetradecanoyl-lipoteichoic acid synthesis (n=24), linked, unsubstituted (EC 2.7.8.12), no gene assigned.
- 24 UDP-glucose + Isotetradecanoyllipoteichoic acid (n=24), linked, unsubstituted -> 24 UDP + Isotetradecanoyllipoteichoic acid (n=24), linked, glucose substituted in the cytosol. isotetradecanoyl-lipoteichoic acid synthesis (n=24), linked, glucose substituted (EC 2.4.1.52), no gene assigned.
- 24 CDPglycerol + Diglucosyl-1,2 diisopentadecanoylglycerol -> 24 CMP + Isopentadecanoyllipoteichoic acid (n=24), linked, unsubstituted in the cytosol. isopentadecanoyl-lipoteichoic acid synthesis (n=24), linked, unsubstituted (EC 2.7.8.12), no gene assigned.
- 24 UDP-glucose + Isopentadecanoyllipoteichoic acid (n=24), linked, unsubstituted -> 24 UDP + Isopentadecanoyllipoteichoic acid (n=24), linked, glucose substituted in the cytosol. isopentadecanoyl-lipoteichoic acid synthesis (n=24), linked, glucose substituted (EC 2.4.1.52), no gene assigned.
- 24 CDPglycerol + Diglucosyl-1,2 dianteisopentadecanoylglycerol -> 24 CMP + Anteisopentadecanoyllipoteichoic acid (n=24), linked, unsubstituted in the cytosol. anteisopentadecanoyl-lipoteichoic acid synthesis (n=24), linked, unsubstituted (EC 2.7.8.12), no gene assigned.
- 24 UDP-glucose + Anteisopentadecanoyllipoteichoic acid (n=24), linked, unsubstituted -> 24 UDP + Anteisopentadecanoyllipoteichoic acid (n=24), linked, glucose substituted in the cytosol. anteisopentadecanoyl-lipoteichoic acid synthesis (n=24), linked, glucose substituted (EC 2.4.1.52), no gene assigned.
- 24 CDPglycerol + Diglucosyl-1,2 diisohexadecanoylglycerol -> 24 CMP + Isohexadecanoyllipoteichoic acid (n=24), linked, unsubstituted in the cytosol. isohexadecanoyl-lipoteichoic acid synthesis (n=24), linked, unsubstituted (EC 2.7.8.12), no gene assigned.
- 24 UDP-glucose + Isohexadecanoyllipoteichoic acid (n=24), linked, unsubstituted -> 24 UDP + Isohexadecanoyllipoteichoic acid (n=24), linked, glucose substituted in the cytosol. isohexadecanoyl-lipoteichoic acid synthesis (n=24), linked, glucose substituted (EC 2.4.1.52), no gene assigned.
- ATP + CoA + H+ + fa1 -> PPi + AMP + Iso-C14:0 CoA in the cytosol. fatty-acid--CoA ligase (Iso-C14:0) (EC 6.2.1.3), no gene assigned.
- ATP + CoA + H+ + fa4 -> PPi + AMP + Anteiso-C15:0 CoA in the cytosol. fatty-acid--CoA ligase (anteiso-C15:0) (EC 6.2.1.3), no gene assigned.
- ATP + CoA + H+ + fa3 -> PPi + AMP + Iso-C15:0 CoA in the cytosol. fatty-acid--CoA ligase (Iso-C15:0) (EC 6.2.1.3), no gene assigned.
- ATP + CoA + H+ + fa6 -> PPi + AMP + Iso-C16:0 CoA in the cytosol. fatty-acid--CoA ligase (Iso-C16:0) (EC 6.2.1.3), no gene assigned.
- ATP + CoA + H+ + fa12 -> PPi + AMP + Anteiso-C17:0 CoA in the cytosol. fatty-acid--CoA ligase (anteiso-C17:0) (EC 6.2.1.3), no gene assigned.
- ATP + CoA + H+ + fa11 -> PPi + AMP + Iso-C17:0 CoA in the cytosol. fatty-acid--CoA ligase (Iso-C17:0) (EC 6.2.1.3), no gene assigned.
- Protoporphyrin + Iron(II) mycobactin T <-> Heme + 2 H+ + mycobactin T in the cytosol. Ferrochelatase, no gene assigned.
- Fe2+ + Protoporphyrin <-> Heme + 2 H+ in the cytosol. ferrochelatase, no gene assigned.
- Iron(II) mycobactin T <-> Fe2+ + mycobactin T in the cytosol. Mycobactin Fe transfer, no gene assigned.
- S-Adenosyl-L-methionine + tRNA guanine -> S-Adenosyl-homocysteine + H+ + tRNA containing N1-methylguanine in the cytosol. S-Adenosyl-L-methionine:tRNA (guanine-N1-)-methyltransferase (EC 2.1.1.31), no gene assigned.
- S-Adenosyl-L-methionine + tRNA guanine -> S-Adenosyl-homocysteine + tRNA containing N7-methylguanine in the cytosol. S-Adenosyl-L-methionine:tRNA (guanine-N7-)-methyltransferase (EC 2.1.1.33), no gene assigned.
- H2O + Penicillin G -> H+ + Benzylpenicilloic acid in the cytosol. rxn11599 (EC 3.5.2.6), no gene assigned.
- PPi + AICAR <-> PRPP + C04051 in the cytosol. adenine phosphoribosyltransferase (EC 2.4.2.7), no gene assigned.
- H2O + Crotonyl-CoA <-> 3-Hydroxybutyryl-CoA in the cytosol. 3-Hydroxybutyryl-CoA-hydratase, no gene assigned.
- NAD + 3-Hydroxybutyryl-CoA <-> NADH + H+ + Acetoacetyl-CoA in the cytosol. 3-Hydroxybutyryl-CoA-reductase, no gene assigned.
- NADP + H+ + ferrodoxin (reduced form 4:2) <-> NADPH + ferrodoxin (oxidized form 4:2) in the cytosol. ferredoxin-NADP reductase (EC 1.18.1.2), no gene assigned.
- L-Lactate + Menaquinone 7 -> Pyruvate + mql7 in the cytosol. L-Lactate dehydrogenase (menaquinone-7) (EC 1.1.2.3), no gene assigned.
- L-Lactate + methylmenaquinone 7 -> Pyruvate + methymenaquinol 7 in the cytosol. L-Lactate dehydrogenase (methylmenaquinone-7) (EC 1.1.2.3), no gene assigned.
- L-Proline + Ubiquinone-8 -> H+ + 1-Pyrroline-5-carboxylate + Ubiquinol-8 in the cytosol. proline oxidase (EC 1.5.1.2), no gene assigned.
- 4-Aminobutanal + 1,3-Propanediamine + FADH2 -> H2O + FAD + Spermidine in the cytosol. Spermidine dehydrogenase, no gene assigned.
- 2 Undecaprenyl-diphospho-N-acetylmuramoyl--N-acetylglucosamine-L-ala-D-glu-meso-2-6-diaminopimeloyl-D-ala-D-ala -> 2 H+ + 2 Bactoprenyl diphosphate + two linked disacharide pentapeptide murein units (uncrosslinked, middle of chain) in the cytosol. Peptidoglycan subunit synthesis, no gene assigned.
- ATP + N-Acetyl-D-hexosamine <-> ADP + N-Acetyl-alpha-D-hexosamine 1-phosphate in the cytosol. ATP:N-acetyl-D-hexosamine 1-phosphotransferase (EC 2.7.1.162), no gene assigned.
- ATP + tRNA uridine + C15812 <-> PPi + AMP + C15811 + tRNA containing s2U in the cytosol. [enzyme]-S-sulfanylcysteine:tRNA-uridine sulfurtransferase(ATP-hydrolysing) (EC 2.8.1.4), no gene assigned.
- Acetyl-CoA + Maltose -> CoA + Acetyl-maltose in the cytosol. Acetyl-CoA:maltose O-acetyltransferase (EC 2.3.1.79), no gene assigned.
- ATP + L-Glutamate + 10-Formyltetrahydrofolate -> ADP + Phosphate + H+ + 10-Formyl-THF-L-glutamate in the cytosol. 10-Formyltetrahydrofolate:L-glutamate ligase (ADP-forming) (EC 6.3.2.12, 6.3.2.17), no gene assigned.
- ATP + L-Glutamate + 10-Formyl-THF-L-glutamate -> ADP + Phosphate + H+ + 10-Formyl-THF-polyglutamate in the cytosol. 10-Formyltetrahydrofolyl L-glutamate:L-glutamate gamma-ligase (EC 6.3.2.17), no gene assigned.
- CoA + 2-Oxoglutarate + H+ + dTDP-4-acetamido-4,6-dideoxy-D-glucose <-> Acetyl-CoA + L-Glutamate + dTDP-4-oxo-6-deoxy-D-glucose in the cytosol. dTDP-4-acetamido-4,6-dideoxy-D-glucose:2-oxoglutarate (EC 2.6.1.33), no gene assigned.
- Acetyl-CoA + Chloramphenicol -> CoA + Chloramphenicol 3-acetate in the cytosol. Acetyl-CoA:chloramphenicol O3-acetyltransferase (EC 2.3.1.28), no gene assigned.
- Acetyl-CoA + beta-D-Galactoside -> CoA + 6-Acetyl-beta-D-galactoside in the cytosol. Acyl-CoA:beta-D-galactoside 6-acetyltransferase (EC 2.3.1.18), no gene assigned.
- Acetyl-CoA + Carboxybiotin-carboxyl-carrier protein -> Malonyl-CoA + Holo-[carboxylase] in the cytosol. Acetyl-CoA:carbon-dioxide ligase (ADP-forming) (EC 6.4.1.2), no gene assigned.
- Acetyl-CoA + Phosphinothricin <-> CoA + N-Acetylphinothricin in the cytosol. acetyl-CoA:phosphinothricin N-acetyltransferase (EC 2.3.1.183), no gene assigned.
- 2-Oxoglutarate + 4-Hydroxy-L-glutamate <-> L-Glutamate + 4-Hydroxy-2-oxoglutarate in the cytosol. 4-Hydroxy-L-glutamate:2-oxoglutarate aminotransferase (EC 2.6.1.23, 2.6.1.1), no gene assigned.
- 2 L-Glutamate + Oxidizedferredoxin <-> 2-Oxoglutarate + L-Glutamine + 2 H+ + Reducedferredoxin in the cytosol. L-Glutamate:ferredoxin oxidoreductase (transaminating) (EC 1.4.7.1), no gene assigned.
- NADPH + CO2 + 2-Oxoglutarate -> NADP + 2 H+ + Oxalosuccinate in the cytosol. Oxalosuccinate:NADP+ oxidoreductase (decarboxylating) (EC 1.1.1.42), no gene assigned.
- CO2 + H+ + Succinyl-CoA + Reducedferredoxin <-> CoA + 2-Oxoglutarate + Oxidizedferredoxin in the cytosol. 2-oxoglutarate synthase (rev) (EC 1.2.7.3), no gene assigned.
- NADH + 2-Oxoglutarate + H+ -> NAD + 2-Hydroxyglutarate in the cytosol. rxn11732 (EC 1.1.1.95), no gene assigned.
- 2 Oxidizedferredoxin + H2 -> 2 H+ + 2 Reducedferredoxin in the cytosol. Reduced ferredoxin:H+ oxidoreductase (EC 1.12.7.2), no gene assigned.
- NADP + H+ + Reducedferredoxin <-> NADPH + Oxidizedferredoxin in the cytosol. Ferredoxin:NADP+ oxidoreductase (EC 1.18.1.2), no gene assigned.